Transport, Inner Membrane in Halorhodospira halophila SL1
Subsystem of KBase model GCF_000015585.1, a genome-scale metabolic model of Halorhodospira halophila SL1. It holds 12 reactions and 8 genes.
The model file names no subsystems; reactions are grouped by the subsystem or pathway that their identifiers have in BiGG, VMH, KEGG or MetaCyc, so a group may be only a fragment of its pathway.

reaction | equation | compartment | EC | gene rule | PMID
Cob(1)alamin transport via ABC system | H2O [cytosol] + ATP [cytosol] + Cbl [extracellular space] => ADP [cytosol] + Phosphate [cytosol] + H+ [cytosol] + Cbl [cytosol] | several | 3.6.3.33 | HHAL_RS06845 and HHAL_RS09735 and HHAL_RS09720 | -
Na+/glutamate symport | L-Glutamate [extracellular space] + Na+ [extracellular space] <=> L-Glutamate [cytosol] + Na+ [cytosol] | several | - | HHAL_RS11465 | -
ethanesulfonate transport via ABC system | H2O [cytosol] + ATP [cytosol] + ethanesulfonate [extracellular space] => ADP [cytosol] + Phosphate [cytosol] + H+ [cytosol] + ethanesulfonate [cytosol] | several | - | HHAL_RS01045 | -
ATP phosphohydrolase (taurine-importing) | H2O [cytosol] + ATP [cytosol] + Taurine [extracellular space] => ADP [cytosol] + Phosphate [cytosol] + H+ [cytosol] + Taurine [cytosol] | several | 3.6.3.36, 3.A.1.17.- | HHAL_RS01045 | -
3-phenylpropionate transport via proton symport, reversible | H+ [extracellular space] + Phenylpropanoate [extracellular space] <=> H+ [cytosol] + Phenylpropanoate [cytosol] | several | - | HHAL_RS09145 | -
Isethionate transport via ABC system | H2O [cytosol] + ATP [cytosol] + Isethionate [extracellular space] => ADP [cytosol] + Phosphate [cytosol] + H+ [cytosol] + Isethionate [cytosol] | several | - | HHAL_RS01045 | -
butanesulfonate transport via ABC system | H2O [cytosol] + ATP [cytosol] + butanesulfonate [extracellular space] => ADP [cytosol] + Phosphate [cytosol] + H+ [cytosol] + butanesulfonate [cytosol] | several | - | HHAL_RS01045 | -
Glycine betaine transport via ABC system | H2O [cytosol] + ATP [cytosol] + BET [extracellular space] => ADP [cytosol] + Phosphate [cytosol] + H+ [cytosol] + BET [cytosol] | several | 3.A.1.12.- | HHAL_RS01210 or HHAL_RS01220 | -
nonpolar-amino-acid-transporting ATPase | H2O [cytosol] + ATP [cytosol] + L-Proline [extracellular space] => ADP [cytosol] + Phosphate [cytosol] + H+ [cytosol] + L-Proline [cytosol] | several | 3.6.3.22 | HHAL_RS01210 or HHAL_RS01220 | -
sulfoacetate transport via ABC system | H2O [cytosol] + ATP [cytosol] + Sulfoacetate [extracellular space] => ADP [cytosol] + Phosphate [cytosol] + H+ [cytosol] + Sulfoacetate [cytosol] | several | - | HHAL_RS01045 | -
methanesulfonate transport via ABC system | H2O [cytosol] + ATP [cytosol] + methanesulfonate [extracellular space] => ADP [cytosol] + Phosphate [cytosol] + H+ [cytosol] + methanesulfonate [cytosol] | several | - | HHAL_RS01045 | -
D-glucose transport via PEP:Pyr PTS | D-Glucose [extracellular space] + Phosphoenolpyruvate [cytosol] => Pyruvate [cytosol] + D-glucose-6-phosphate [cytosol] | several | - | - | -